PS_utrecht_gapfilled_RCH2-4-Hydroxybenzoate (NJPBioInfoProjects/bf768_final_project_psimiae_database): Pentose and glucuronate interconversions
Organism: an organism or community that the file does not name
7 reactions.
The model file names no subsystems; reactions are grouped by the subsystem or pathway that their identifiers have in BiGG, VMH, KEGG or MetaCyc, so a group may be only a fragment of its pathway.

1. L-Arabinose aldose-ketose-isomerase (rxn01292_c0), EC 5.3.1.4
   L-Arabinose => L-Ribulose  (cytosol)

2. ATP:L-ribulose 5-phosphotransferase (rxn01763_c0), EC 2.7.1.16
   ATP + L-Ribulose => H+ + ADP + L-ribulose-5-phosphate  (cytosol)

3. L-ribulose-5-phosphate 4-epimerase (rxn04082_c0), EC 5.1.3.4
   L-ribulose-5-phosphate => D-Xylulose5-phosphate  (cytosol)

4. D-xylose aldose-ketose-isomerase (rxn01044_c0), EC 5.3.1.5
   Xylose => D-Lyxulose  (cytosol)

5. ATP:D-xylulose 5-phosphotransferase (rxn01199_c0), EC 2.7.1.17
   D-Lyxulose + ATP => H+ + D-Xylulose5-phosphate + ADP  (cytosol)

6. D-arabinitol:NAD+ 2-oxidoreductase (D-ribulose-forming) (rxn04932_c0), EC 1.1.1.250
   H+ + D-Ribulose + NADH => NAD + D-Lyxitol  (cytosol)

7. D-arabinitol:NAD 4-oxidoreductase (rxn03883_c0), EC 1.1.1.11
   D-Lyxitol + NAD => NADH + D-Lyxulose + H+  (cytosol)